Phosphatidylcholine Biosynthesis PC(20:5(5Z,8Z,11Z,14Z,17Z)/20:3(5Z,8Z,11Z)) (PW151984)

Organism: Bos taurus
Category: Metabolic
Propagated by homology from PW015652

Reactions among these elements:
1. Ethanolamine + Adenosine triphosphate => O-Phosphoethanolamine + Adenosine diphosphate + Hydrogen Ion; enzyme: Choline/ethanolamine kinase
2. Cytidine triphosphate + O-Phosphoethanolamine => Pyrophosphate + CDP-ethanolamine; enzyme: Ethanolamine-phosphate cytidylyltransferase (PCYT2)
3. CDP-ethanolamine + DG(20:5(5Z,8Z,11Z,14Z,17Z)/20:3(5Z,8Z,11Z)/0:0) => Cytidine monophosphate + PE(20:5(5Z,8Z,11Z,14Z,17Z)/20:3(5Z,8Z,11Z)); enzyme: Choline/ethanolaminephosphotransferase
4. S-Adenosylmethionine + PE(20:5(5Z,8Z,11Z,14Z,17Z)/20:3(5Z,8Z,11Z)) => S-Adenosylhomocysteine + PE-NMe(20:5(5Z,8Z,11Z,14Z,17Z)/20:3(5Z,8Z,11Z)); enzyme: Phosphatidylethanolamine N-methyltransferase
5. PE-NMe(20:5(5Z,8Z,11Z,14Z,17Z)/20:3(5Z,8Z,11Z)) + S-Adenosylmethionine => PE-NMe2(20:5(5Z,8Z,11Z,14Z,17Z)/20:3(5Z,8Z,11Z)) + S-Adenosylhomocysteine; enzyme: Phosphatidylethanolamine N-methyltransferase
6. S-Adenosylmethionine + PE-NMe2(20:5(5Z,8Z,11Z,14Z,17Z)/20:3(5Z,8Z,11Z)) => S-Adenosylhomocysteine + PC(20:5(5Z,8Z,11Z,14Z,17Z)/20:3(5Z,8Z,11Z)); enzyme: Phosphatidylethanolamine N-methyltransferase
7. Choline + Adenosine triphosphate => Phosphorylcholine + Adenosine diphosphate; enzyme: Choline/ethanolamine kinase
8. Phosphorylcholine + Cytidine triphosphate + Hydrogen Ion => CDP-Choline + Pyrophosphate; enzyme: Choline-phosphate cytidylyltransferase (PCYT2)
9. CDP-Choline + DG(20:5(5Z,8Z,11Z,14Z,17Z)/20:3(5Z,8Z,11Z)/0:0) => Cytidine monophosphate + Hydrogen Ion + PC(20:5(5Z,8Z,11Z,14Z,17Z)/20:3(5Z,8Z,11Z)); enzyme: Choline/ethanolaminephosphotransferase
10. Phosphorylcholine => CDP-Choline; enzyme: Choline-phosphate cytidylyltransferase A (PCYT2)
11. PS(20:5(5Z,8Z,11Z,14Z,17Z)/20:3(5Z,8Z,11Z)) => PE(20:5(5Z,8Z,11Z,14Z,17Z)/20:3(5Z,8Z,11Z)) + Carbon dioxide; enzyme: Phosphatidylserine decarboxylase

Proteins:
Ethanolamine-phosphate cytidylyltransferase (PCYT2, Q5EA75); Phosphatidylethanolamine N-methyltransferase (PEMT, Q7YRH6); Choline-phosphate cytidylyltransferase; Choline/ethanolamine kinase; Choline/EthanolaminePhosphoTransferase

Genes in the diagram:
CHKA, CHPT1

Metabolites:
Adenosine diphosphate; Adenosine triphosphate; Carbon dioxide; CDP-Choline; CDP-ethanolamine; Choline; Cytidine monophosphate; Cytidine triphosphate; DG(20:5(5Z,8Z,11Z,14Z,17Z)/20:3(5Z,8Z,11Z)/0:0); Ethanolamine; Hydrogen Ion; O-Phosphoethanolamine; PC(20:5(5Z,8Z,11Z,14Z,17Z)/20:3(5Z,8Z,11Z)); PE(20:5(5Z,8Z,11Z,14Z,17Z)/20:3(5Z,8Z,11Z)); PE-NMe(20:5(5Z,8Z,11Z,14Z,17Z)/20:3(5Z,8Z,11Z)); PE-NMe2(20:5(5Z,8Z,11Z,14Z,17Z)/20:3(5Z,8Z,11Z)); Phosphorylcholine; PS(20:5(5Z,8Z,11Z,14Z,17Z)/20:3(5Z,8Z,11Z)); Pyrophosphate; S-Adenosylhomocysteine; S-Adenosylmethionine

Description:
Phosphatidylcholines (PC) are a class of phospholipids that incorporate a phosphocholine headgroup into a diacylglycerol backbone. They are the most abundant phospholipid in eukaryotic cell membranes and has both structural and signalling roles. In eukaryotes, there exist two phosphatidylcholine biosynthesis pathways: the Kennedy pathway and the methylation pathway. The Kennedy pathway begins with the direct phosphorylation of free choline into phosphocholine followed by conversion into CDP-choline and subsequently phosphatidylcholine. It is the major synthesis route in animals. The methylation pathway involves the 3 successive methylations of phosphatidylethanolamine to form phosphatidylcholine. The first reaction of the Kennedy pathway involves the cytosol-localized enzyme choline/ethanolamine kinase catalyzing the conversion of choline into phosphocholine. Second, choline-phosphate cytidylyltransferase, localized to the endoplasmic reticulum membrane, catalyzes the conversion of phosphocholine to CDP-choline. Last, choline/ethanolaminephosphotransferase catalyzes phosphatidylcholine biosynthesis from CDP-choline. It requires either magnesium or manganese ions as cofactors. A parallel Kennedy pathway forms phosphatidylethanolamine from ethanolamine - the only difference being a different enzyme, ethanolamine-phosphate cytidylyltransferase, catalyzing the second step. Phosphatidylethanolamine is also synthesized from phosphatidylserine in the mitochondrial membrane by phosphatidylserine decarboxylase. Phosphatidylethanolamine funnels into the methylation pathway in which phosphatidylethanolamine N-methyltransferase (PEMT) then catalyzes three sequential N-methylation steps to convert phosphatidylethanolamine to phosphatidylcholine. PEMT uses S-adenosyl-L-methionine as a methyl donor.